Cardiolipin Biosynthesis CL(14:1(11Z)/16:1(9Z)/18:1(11Z)/24:0) (SMP0009347, PW010205)

Organism: Saccharomyces cerevisiae
Category: Metabolic

Summary
The biosynthesis of cardiolipin (CL) begins in the endoplasmic reticulum. Glycerone phosphate interacts with an NADPH resulting in the release of NADP and glycerol 3-phosphate. Glycerol 3-phosphate reacts with glycerol-3-phosphate O-acyltransferase resulting in the release of 1-acyl-sn-glycerol 3-phosphate (lysophosphatidic acid or LysoPA). The resulting compound reacts with an acyl-CoA via lysophosphatidate acyltransferase, resulting in the release of a phosphatidic acid (PA or 1,2-diacyl-sn-glycerol 3-phosphate). Phosphatidic acid is transported to the mitochondrial outer membrane. Once in, it gets transported into the mitochondrial inner membrane. The phosphatidic acid reacts with cytidine triphosphate through a phosphatidate cytidyltransferase resulting in the release of a CDP-diacylglycerol (CDP-DG). The resulting compound reacts with a glycerol 3-phosphate through a CDP-diacylglycerol-glycerol-3-phosphate 3-phosphatidyltransferase resulting in the release of cytidine monophosphate and phosphatidylglycerophosphate (PGP). PGP reacts with phosphatidylglycerophosphatase GEP4 resulting in the release of phosphatidylglycerol (PG). PG reacts with a CDP-DG through a cardiolipin synthase resulting in the release of CL and cytidine monophosphate. Cardiolipin remodelling begins with the removal of an acyl chain to form 1-monolysocardiolipin (1-MLCL) via the lipase Cld1p. This is followed by the enzyme Taz1p transferring an acyl chain from a phospholipid (e.g. phosphatidylcholine) to reform cardiolipin.

Reactions
1. Hydrogen Ion + Glycerone phosphate + NADPH => NADP + Glycerol 3-phosphate
2. (2E)-Hexadecenoyl-CoA + Glycerol 3-phosphate => Coenzyme A + 1-palmitoylglycerol 3-phosphate; enzyme: Glycerol-3-phosphate O-acyltransferase (GPT2, SCT1)
3. Palmityl-CoA + 1-palmitoylglycerol 3-phosphate => Coenzyme A + PA(14:1(11Z)/16:1(9Z)); enzyme: oleoyl-CoA: lysophosphatidate acyltransferase (LOA1, ALE1, TGL4, SLC1, TGL5)
4. Transport: PA(14:1(11Z)/16:1(9Z)) [Mitochondrial Outer Membrane] => PA(14:1(11Z)/16:1(9Z)) [Inner Membrane]; transporter: Ups1/Mdm35p heterodimer (UPS1, MDM35)
5. Transport: PA(14:1(11Z)/16:1(9Z)) [Endoplasmic Reticulum] => PA(14:1(11Z)/16:1(9Z)) [Mitochondrial Outer Membrane]; transporter: ERMES COMPLEX (MMM1, MDM12, MDM10, MDM34)
6. Cytidine triphosphate + Hydrogen Ion + PA(14:1(11Z)/16:1(9Z)) => CDP-DG(14:1(11Z)/16:1(9Z)) + Pyrophosphate; enzyme: Phosphatidate cytidylyltransferase (CDS1, TAM41); EC 2.7.7.41
7. CDP-DG(14:1(11Z)/16:1(9Z)) + Glycerol 3-phosphate => Cytidine monophosphate + Hydrogen Ion + PGP(14:1(11Z)/16:1(9Z)); enzyme: CDP-diacylglycerol--glycerol-3-phosphate 3-phosphatidyltransferase (PGS1); EC 2.7.8.5
8. Water + PGP(14:1(11Z)/16:1(9Z)) => PG(14:1(11Z)/16:1(9Z)) + Phosphate; enzyme: Phosphatidylglycerophosphatase GEP4, mitochondrial (GEP4); EC 3.1.3.27
9. PG(14:1(11Z)/16:1(9Z)) + CDP-DG(18:1(11Z)/24:0) => Cytidine monophosphate + Hydrogen Ion + CL(14:1(11Z)/16:1(9Z)/18:1(11Z)/24:0); enzyme: Cardiolipin synthase (CMP-forming) (CRD1); EC 2.7.8.41
10. CL(14:1(11Z)/16:1(9Z)/18:1(11Z)/24:0) => CL(14:1(11Z)/16:1(9Z)/18:1(11Z)/24:0) (the change is not specified)
11. CL(14:1(11Z)/16:1(9Z)/18:1(11Z)/24:0) => 1-MLCL(0:0/16:0/16:0/16:0); enzyme: lipase Cldp1 (CENPK1137D_3078)
12. 1-MLCL(0:0/16:0/16:0/16:0) => 2-MLCL(16:0/16:0/16:0/0:0)
13. 2-MLCL(16:0/16:0/16:0/0:0) => 2-MLCL(16:0/16:0/16:0/0:0) (the change is not specified)
14. 2-MLCL(16:0/16:0/16:0/0:0) => CL(14:1(11Z)/16:1(9Z)/18:1(11Z)/24:0); enzyme: transacylase Taz1p (CENPK1137D_1833)

Proteins
Glycerol-3-phosphate O-acyltransferase 2 (GPT2, P36148); Glycerol-3-phosphate O-acyltransferase 1 (SCT1, P32784); acyl-CoA:lyso-phospholipid acyltransferase (ALE1, Q08548); Probable 1-acyl-sn-glycerol-3-phosphate acyltransferase (SLC1, P33333); Lipase 4 (TGL4, P36165); Lysophosphatidic acid:oleoyl-CoA acyltransferase 1 (LOA1, Q06508); Lipase 5 (TGL5, Q12043); CDP-diacylglycerol--glycerol-3-phosphate 3-phosphatidyltransferase (PGS1, P25578); Phosphatidate cytidylyltransferase, mitochondrial (TAM41, P53230); Phosphatidylglycerophosphatase GEP4, mitochondrial (GEP4, P38812); Protein UPS1, mitochondrial (UPS1, Q05776); Mitochondrial distribution and morphology protein 34 (MDM34, P53083); Phosphatidate cytidylyltransferase (CDS1, P38221); Mitochondrial distribution and morphology protein 35 (MDM35, O60200); Maintenance of mitochondrial morphology protein 1 (MMM1, P41800); Mitochondrial distribution and morphology protein 10 (MDM10, P18409); Mitochondrial distribution and morphology protein 12 (MDM12, Q92328); Cardiolipin synthase (CMP-forming) (CRD1, Q07560); lipase Cldp1 (CENPK1137D_3078, N1P9W4); transacylase Taz1p (CENPK1137D_1833, N1NWI7)

Metabolites
(2E)-Hexadecenoyl-CoA; 1-MLCL(0:0/16:0/16:0/16:0); 1-palmitoylglycerol 3-phosphate; 2-MLCL(16:0/16:0/16:0/0:0); CDP-DG(14:1(11Z)/16:1(9Z)); CDP-DG(18:1(11Z)/24:0); CL(14:1(11Z)/16:1(9Z)/18:1(11Z)/24:0); Coenzyme A; Cytidine monophosphate; Cytidine triphosphate; Glycerol 3-phosphate; Glycerone phosphate; Hydrogen Ion; NADP; NADPH; PA(14:1(11Z)/16:1(9Z)); PG(14:1(11Z)/16:1(9Z)); PGP(14:1(11Z)/16:1(9Z)); Palmityl-CoA; Phosphate; Pyrophosphate; Water